Glycine and Serine Metabolism in an organism or community that the file does not name
Subsystem of lane122s000605_bin.2.o (franciscozorrilla/soil_auxo), a genome-scale metabolic model of an organism or community that the file does not name. It holds 9 reactions and 14 genes.
The model file names no subsystems; reactions are grouped by the subsystem or pathway that their identifiers have in BiGG, VMH, KEGG or MetaCyc, so a group may be only a fragment of its pathway.

- (S)-2-Hydroxyglutarate + NAD+ <-> 2-Oxoglutarate + H+ + NADH in the cytosol. (S)-alpha-hydroxyglutarate dehydrogenase (EC 1.1.1.272, 1.1.1.399), encoded by k141_53796_flag_1_multi_6_9975_len_14253_6. MetaNetX MNXR95630.
- NADP+ + D-Serine <-> 2-Aminomalonate semialdehyde + H+ + NADPH in the cytosol. D-serine dehydrogenase, encoded by k141_49806_flag_1_multi_6_0000_len_8133_4. Rhea 30107, 30108; MetaNetX MNXR97797.
- NADP+ + L-Serine <-> 2-Aminomalonate semialdehyde + H+ + NADPH in the cytosol. L-serine dehydrogenase (EC 1.1.1.276), encoded by k141_454469_flag_1_multi_7_0000_len_3459_5 or k141_49806_flag_1_multi_6_0000_len_8133_4. Rhea 21596, 21597; KEGG R06126; MetaNetX MNXR101242.
- L-Serine + 5,6,7,8-Tetrahydrofolate <-> Glycine + H2O + 5,10-Methylenetetrahydrofolate in the cytosol. Glycine hydroxymethyltransferase, reversible (EC 2.1.2.1), encoded by k141_133703_flag_1_multi_6_0000_len_7177_7. Rhea 15481, 15482; KEGG R00945; MetaNetX MNXR100142.
- Acetyl-CoA + Glycine <-> L-2-Amino-3-oxobutanoate + CoA in the cytosol. Glycine C-acetyltransferase (EC 2.3.1.29, 2.3.1.37), encoded by k141_297203_flag_1_multi_7_0000_len_10389_6 or k141_77369_flag_1_multi_5_9960_len_14985_20. Rhea 20736, 20737; KEGG R00371; MetaNetX MNXR100313.
- ATP + (R)-Glycerate -> D-Glycerate 2-phosphate + ADP + H+ in the cytosol. Glycerate kinase (EC 2.7.1.165, 2.7.1.31), encoded by k141_135626_flag_1_multi_7_0000_len_6021_3. Rhea 27377, 27378; KEGG R08572; MetaNetX MNXR100329.
- 3-Phospho-D-glycerate + NAD+ -> 3-Phosphohydroxypyruvate + H+ + NADH in the cytosol. Phosphoglycerate dehydrogenase (EC 1.1.1.95), encoded by k141_10997_flag_1_multi_7_0000_len_5687_4 or k141_359453_flag_1_multi_3_0000_len_6806_6 or k141_56536_flag_1_multi_5_0000_len_8588_5 or k141_69799_flag_1_multi_6_0000_len_16878_3. Rhea 12641, 12642; KEGG R01513; MetaNetX MNXR102527.
- L-Serine -> Ammonium + Pyruvate in the cytosol. L-serine deaminase (EC 4.3.1.15, 4.3.1.17, 4.3.1.19), encoded by k141_200278_flag_1_multi_5_0000_len_24451_14 or k141_274679_flag_1_multi_6_0000_len_4013_2. Rhea 19169, 19170; KEGG R00220, R00223; MetaNetX MNXR104339.
- NAD+ + L-Threonine -> L-2-Amino-3-oxobutanoate + H+ + NADH in the cytosol. L-threonine dehydrogenase (EC 1.1.1.103), encoded by k141_281019_flag_1_multi_5_0000_len_7107_1. Rhea 13161, 13162; KEGG R01465; MetaNetX MNXR103402.

Genes: k141_53796_flag_1_multi_6_9975_len_14253_6, k141_49806_flag_1_multi_6_0000_len_8133_4, k141_133703_flag_1_multi_6_0000_len_7177_7, k141_297203_flag_1_multi_7_0000_len_10389_6, k141_77369_flag_1_multi_5_9960_len_14985_20, k141_135626_flag_1_multi_7_0000_len_6021_3, k141_454469_flag_1_multi_7_0000_len_3459_5, k141_10997_flag_1_multi_7_0000_len_5687_4, k141_359453_flag_1_multi_3_0000_len_6806_6, k141_56536_flag_1_multi_5_0000_len_8588_5, k141_69799_flag_1_multi_6_0000_len_16878_3, k141_200278_flag_1_multi_5_0000_len_24451_14, k141_274679_flag_1_multi_6_0000_len_4013_2, k141_281019_flag_1_multi_5_0000_len_7107_1